The Consensus Genome-Scale Metabolic Model of Yeast (SysBioChalmers/overflow): genome-scale metabolic model of an organism or community that the file does not name
File yeastGEM_v8.1.3.xml in the GitHub repository SysBioChalmers/overflow.

The model has 3520 reactions, 2241 metabolites and 1019 genes. Metabolites by compartment: cytoplasm 629, mitochondrion 276, endoplasmic reticulum membrane 235, extracellular 165, lipid particle 145, mitochondrial membrane 145, peroxisome 122, cell envelope 121, endoplasmic reticulum 89, vacuolar membrane 86, Golgi membrane 78, nucleus 73, Golgi 55, vacuole 22.

Subsystems (reactions, genes):
- Reactions with no subsystem: 1504, 260
- Biosynthesis of secondary metabolites: 605, 290
- Glycerophospholipid metabolism: 572, 41
- Glycerolipid metabolism: 331, 29
- Biosynthesis of antibiotics: 282, 216
- Phosphatidylinositol signaling system: 216, 22
- Inositol phosphate metabolism: 200, 22
- Exchange and demand reactions: 168, 0
- Biosynthesis of amino acids: 138, 119
- Steroid biosynthesis: 115, 25
- Fatty acid metabolism: 106, 24
- Carbon metabolism: 102, 103
- Peroxisome: 92, 21
- Fatty acid degradation: 91, 19
- Purine metabolism: 80, 62
- Sphingolipid metabolism: 80, 16
- Biosynthesis of unsaturated fatty acids: 79, 11
- Gluconeogenesis: 71, 59
- Glycolysis: 71, 59
- Pyrimidine metabolism: 57, 37
- 2-Oxocarboxylic acid metabolism: 54, 36
- Pyruvate metabolism: 50, 47
- Cysteine and methionine metabolism: 50, 39
- Valine, leucine and isoleucine degradation: 49, 19
- Glycine, serine and threonine metabolism: 47, 35
- Fatty acid elongation: 41, 8
- Terpenoid backbone biosynthesis: 36, 15
- Aminoacyl-tRNA biosynthesis: 36, 38
- Glyoxylate and dicarboxylate metabolism: 35, 30
- Fatty acid biosynthesis: 35, 13
- Tyrosine metabolism: 33, 19
- Autophagy - yeast: 33, 13
- Arginine and proline metabolism: 32, 18
- Citrate cycle (TCA cycle): 32, 33
- Phenylalanine, tyrosine and tryptophan biosynthesis: 31, 19
- MAPK signaling pathway - yeast: 30, 13
- Alanine, aspartate and glutamate metabolism: 30, 26
- Tryptophan metabolism: 27, 22
- Nicotinate and nicotinamide metabolism: 26, 24
- One carbon pool by folate: 26, 20
- Endocytosis: 24, 2
- Pantothenate and CoA biosynthesis: 23, 18
- Propanoate metabolism: 23, 22
- Valine, leucine and isoleucine biosynthesis: 22, 12
- Arginine biosynthesis: 22, 16
- Amino sugar and nucleotide sugar metabolism: 21, 26
- Glutathione metabolism: 21, 28
- Histidine metabolism: 20, 13
- Pentose phosphate pathway: 20, 24
- Starch and sucrose metabolism: 19, 40
- Phenylalanine metabolism: 19, 13
- Sulfur metabolism: 18, 46
- beta-Alanine metabolism: 18, 12
- Fructose and mannose metabolism: 18, 20
- Phosphonate and phosphinate metabolism: 18, 4
- Phagosome: 18, 17
- Lysine biosynthesis: 16, 15
- Mitophagy - yeast: 16, 1
- AGE-RAGE signaling pathway in diabetic complications: 16, 1
- Oxidative phosphorylation: 15, 81
- Lysine degradation: 15, 13
- Pentose and glucuronate interconversions: 15, 13
- Porphyrin and chlorophyll metabolism: 14, 13
- Galactose metabolism: 14, 21
- Thiamine metabolism: 13, 13
- Riboflavin metabolism: 12, 12
- Folate biosynthesis: 12, 9
- Selenocompound metabolism: 11, 16
- Biotin metabolism: 11, 8
- Butanoate metabolism: 10, 8
- Ubiquinone and other terpenoid-quinone biosynthesis: 10, 11
- ABC transporters: 10, 2
- Vitamin B6 metabolism: 8, 4
- Autophagy - other: 8, 2
- Glycosylphosphatidylinositol (GPI)-anchor biosynthesis: 7, 9
- Meiosis - yeast: 5, 22
- Longevity regulating pathway - multiple species: 5, 9
- Synthesis and degradation of ketone bodies: 4, 2
- Nitrogen metabolism: 4, 5
- C5-Branched dibasic acid metabolism: 3, 3
- Monobactam biosynthesis: 3, 3
- N-Glycan biosynthesis: 3, 3
- RNA degradation: 3, 7
- Taurine and hypotaurine metabolism: 3, 3
- Sesquiterpenoid and triterpenoid biosynthesis: 3, 2
- Atrazine degradation: 2, 1
- Various types of N-glycan biosynthesis: 2, 9
- Other types of O-glycan biosynthesis: 2, 13
- Carbapenem biosynthesis: 2, 2
- Cell cycle - yeast: 1, 4
- Mannose type O-glycan biosynthesis: 1, 5
- Sulfur relay system: 1, 3

Biomass reaction biomass pseudoreaction: 61.9779 ATP + 61.9779 H2O + lipid + 0.00099 riboflavin + 0.02 sulphate + 1e-06 heme a + protein + carbohydrate + RNA + DNA => 61.9779 ADP + biomass + 61.9779 H+ + 61.9779 phosphate